One subsystem of SRR9220002.asm1 (Gibbons-Lab/2021_microbiome_course_data), a genome-scale metabolic model of an organism or community that the file does not name: 171 reactions and 128 genes (part 1 of 2).
The model file names no subsystems; reactions are grouped by the subsystem or pathway that their identifiers have in BiGG, VMH, KEGG or MetaCyc, so a group may be only a fragment of its pathway.

reaction | equation | compartment | EC | gene rule | PMID
2  hydroxymethyl phenol transport inout via proton symport | 2 Hydroxymethyl phenol [extracellular space] + H+ [extracellular space] <=> 2 Hydroxymethyl phenol [cytosol] + H+ [cytosol] | several | - | - | -
2 Phosphoglycolate transport inout via proton symport | 2-Phosphoglycolate [extracellular space] + H+ [extracellular space] <=> 2-Phosphoglycolate [cytosol] + H+ [cytosol] | several | - | - | -
3 methylbutanoic acid transport H symport | 3 methylbutanoic acid [cytosol] + H+ [cytosol] <=> 3 methylbutanoic acid [extracellular space] + H+ [extracellular space] | several | - | - | -
MNXR68734 | 4-Hydroxy-benzyl alcohol [extracellular space] <=> 4-Hydroxy-benzyl alcohol [cytosol] | several | - | - | -
Trans-4-Hydroxy-L-proline transport (transport mechanism unknown - evidence from biolog data) | Trans 4 Hydroxy L proline [extracellular space] <=> Trans 4 Hydroxy L proline [cytosol] | several | - | - | -
5-Dehydro-D-gluconate transport (transport mechanism unknown - evidence from biolog data) | 5-Dehydro-D-gluconate [extracellular space] <=> 5-Dehydro-D-gluconate [cytosol] | several | - | - | -
Acetoacetate transport (transport mechanism unknown - evidence from biolog data) | Acetoacetate [extracellular space] <=> Acetoacetate [cytosol] | several | - | - | -
N-Acetyl-D-glucosamine transport via PEP:Pyr PTS | N-Acetyl-D-glucosamine [extracellular space] + Phosphoenolpyruvate [cytosol] => N-Acetyl-D-glucosamine 6-phosphate [cytosol] + Pyruvate [cytosol] | several | - | k141_5_108 or k141_5_307 or (k141_5_108 and k141_5_307) | -
Galactose transport via PTS | D-Galactose [extracellular space] + Phosphoenolpyruvate [cytosol] <=> D-Galactose 6-phosphate [cytosol] + Pyruvate [cytosol] | several | - | k141_28_541 and k141_5_108 | -
Lactose transport via PEP:Pyr PTS | Lactose [extracellular space] + Phosphoenolpyruvate [cytosol] <=> Lactose-6-phosphate [cytosol] + Pyruvate [cytosol] | several | - | k141_28_541 | -
L-alanine transport via ABC system | L-Alanine [extracellular space] + ATP [cytosol] + H2O [cytosol] => ADP [cytosol] + L-Alanine [cytosol] + H+ [cytosol] + Phosphate [cytosol] | several | - | k141_28_124 or k141_28_125 or k141_28_236 or k141_28_355 or k141_7_6 or (k141_7_29 and k141_7_30 and k141_7_31 and k141_7_32) | -
Arbutin transport via PEPPyr PTS | Arbutin [extracellular space] + Phosphoenolpyruvate [cytosol] => Arbutin 6-phosphate [cytosol] + Pyruvate [cytosol] | several | - | k141_5_108 or (k141_5_108 and k141_5_307) | -
L-arabinose transport via ABC system | L-Arabinose [extracellular space] + ATP [cytosol] + H2O [cytosol] => ADP [cytosol] + L-Arabinose [cytosol] + H+ [cytosol] + Phosphate [cytosol] | several | 3.6.3.17 | k141_2_36 and k141_5_96 and k141_8_1 | -
L-arabinose transport via proton symport | L-Arabinose [extracellular space] + H+ [extracellular space] => L-Arabinose [cytosol] + H+ [cytosol] | several | - | k141_15_50 or k141_5_96 | -
L-ascorbate transport via PEP:Pyr PTS | L-Ascorbate [extracellular space] + Phosphoenolpyruvate [cytosol] => L-ascorbate-6-phosphate [cytosol] + Pyruvate [cytosol] | several | - | k141_5_108 | -
L asparagine reversible transport via proton symport | L-Asparagine [extracellular space] + H+ [extracellular space] => L-Asparagine [cytosol] + H+ [cytosol] | several | - | k141_21_78 | -
L-aspartate transport via ABC system | L-Aspartate [extracellular space] + ATP [cytosol] + H2O [cytosol] => ADP [cytosol] + L-Aspartate [cytosol] + H+ [cytosol] + Phosphate [cytosol] | several | 3.6.3.21 | k141_28_124 or k141_28_125 or k141_28_236 or k141_28_355 or k141_7_6 or (k141_19_30 and k141_28_126) or (k141_28_124 and k141_28_125) | -
L aspartate reversible transport via proton symport | L-Aspartate [extracellular space] + H+ [extracellular space] => L-Aspartate [cytosol] + H+ [cytosol] | several | - | k141_21_78 | -
Beta Alanine transport in via proton symport | Beta-Alanine [extracellular space] + H+ [extracellular space] => Beta-Alanine [cytosol] + H+ [cytosol] | several | - | k141_16_14 | -
Biotin ABC transporter | ATP [cytosol] + Biotin [extracellular space] + H2O [cytosol] => ADP [cytosol] + Biotin [cytosol] + H+ [cytosol] + Phosphate [cytosol] | several | - | k141_20_177 | -
Calcium efflux  via ABC system | ATP [cytosol] + Calcium [cytosol] + H2O [cytosol] => ADP [cytosol] + Calcium [extracellular space] + H+ [cytosol] + Phosphate [cytosol] | several | 3.6.3.8 | k141_19_2 | -
Cadmium transport out via ABC system | ATP [cytosol] + Cadmium [cytosol] + H2O [cytosol] => ADP [cytosol] + Cadmium [extracellular space] + H+ [cytosol] + Phosphate [cytosol] | several | 3.6.3.3, 3.6.3.46 | k141_10_22 or k141_21_76 or k141_5_38 | -
Cellobiose transport via ATP transporter | ATP [cytosol] + Cellobiose [extracellular space] + H2O [cytosol] => ADP [cytosol] + Cellobiose [cytosol] + H+ [cytosol] + Phosphate [cytosol] | several | - | k141_20_86 | -
Choline transport via ABC system | ATP [cytosol] + Choline [extracellular space] + H2O [cytosol] => ADP [cytosol] + Choline [cytosol] + H+ [cytosol] + Phosphate [cytosol] | several | - | k141_20_102 or k141_20_150 or k141_28_401 | -
Choline sulfate transport in via ABC system | ATP [cytosol] + Choline sulfate [extracellular space] + H2O [cytosol] => ADP [cytosol] + Choline sulfate [cytosol] + H+ [cytosol] + Phosphate [cytosol] | several | - | k141_20_150 | -
COAt | CoA [extracellular space] <=> CoA [cytosol] | several | - | - | -
L-carnitine transport via ABC system | ATP [cytosol] + L-Carnitine [extracellular space] + H2O [cytosol] => ADP [cytosol] + L-Carnitine [cytosol] + H+ [cytosol] + Phosphate [cytosol] | several | - | k141_20_150 | -
L-cysteine transport via ABC system | ATP [cytosol] + L-Cysteine [extracellular space] + H2O [cytosol] => ADP [cytosol] + L-Cysteine [cytosol] + H+ [cytosol] + Phosphate [cytosol] | several | 3.6.3.21 | k141_28_124 or k141_28_125 or k141_28_236 or k141_28_355 or k141_7_6 or (k141_28_234 and k141_28_235 and k141_28_236) | -
D-alanine transport via proton symport | D-Alanine [extracellular space] + H+ [extracellular space] => D-Alanine [cytosol] + H+ [cytosol] | several | - | k141_21_118 or k141_5_6 | -
Dextrin transport in via proton symport | Dextrin [extracellular space] + H+ [extracellular space] => Dextrin [cytosol] + H+ [cytosol] | several | - | - | -
Dipeptide transport via ABC system  ala asp | Ala L asp L [extracellular space] + ATP [cytosol] + H2O [cytosol] => ADP [cytosol] + Ala L asp L [cytosol] + H+ [cytosol] + Phosphate [cytosol] | several | - | k141_20_59 and k141_20_86 and k141_20_87 | -
Dipeptide transport via ABC system  gly glu | ATP [cytosol] + Gly glu L [extracellular space] + H2O [cytosol] => ADP [cytosol] + Gly glu L [cytosol] + H+ [cytosol] + Phosphate [cytosol] | several | - | k141_20_59 and k141_20_86 and k141_20_87 | -
Dipeptide transport via ABC system  met ala | ATP [cytosol] + H2O [cytosol] + Met L ala L C8H16N2O3S [extracellular space] => ADP [cytosol] + H+ [cytosol] + Met L ala L C8H16N2O3S [cytosol] + Phosphate [cytosol] | several | - | k141_20_59 and k141_20_86 and k141_20_87 | -
Dipeptide transport via ABC system  gly asp | ATP [cytosol] + Gly asp L [extracellular space] + H2O [cytosol] => ADP [cytosol] + Gly asp L [cytosol] + H+ [cytosol] + Phosphate [cytosol] | several | - | k141_20_59 and k141_20_86 and k141_20_87 | -
Dipeptide transport via ABC system  gly pro L | ATP [cytosol] + Gly pro L C7H12N2O3 [extracellular space] + H2O [cytosol] => ADP [cytosol] + Gly pro L C7H12N2O3 [cytosol] + H+ [cytosol] + Phosphate [cytosol] | several | - | k141_20_59 and k141_20_86 and k141_20_87 | -
Dipeptide transport via ABC system  cgly | ATP [cytosol] + Cys Gly [extracellular space] + H2O [cytosol] => ADP [cytosol] + Cys Gly [cytosol] + H+ [cytosol] + Phosphate [cytosol] | several | - | k141_20_59 and k141_20_86 and k141_20_87 | -
Dipeptide transport via ABC system  ala glu | Ala L glu L [extracellular space] + ATP [cytosol] + H2O [cytosol] => ADP [cytosol] + Ala L glu L [cytosol] + H+ [cytosol] + Phosphate [cytosol] | several | - | k141_20_59 and k141_20_86 and k141_20_87 | -
Dipeptide transport via ABC system  gly asn | ATP [cytosol] + Gly asn L [extracellular space] + H2O [cytosol] => ADP [cytosol] + Gly asn L [cytosol] + H+ [cytosol] + Phosphate [cytosol] | several | - | k141_20_59 and k141_20_86 and k141_20_87 | -
5-Deoxy-D-ribose transport by diffusion | 5'-deoxyribose [cytosol] => 5'-deoxyribose [extracellular space] | several | - | - | -
D-serine transport via proton symport | H+ [extracellular space] + D-Serine [extracellular space] => H+ [cytosol] + D-Serine [cytosol] | several | - | k141_21_118 or k141_5_6 | -
1-deoxy-d-xyluose transport | 1-deoxy-D-xylulose [extracellular space] <=> 1-deoxy-D-xylulose [periplasm] | several | - | - | -
Iron (II) transport via ABC system | ATP [cytosol] + Fe2+ [extracellular space] + H2O [cytosol] => ADP [cytosol] + Fe2+ [cytosol] + H+ [cytosol] + Phosphate [cytosol] | several | - | k141_28_157 or k141_28_222 or k141_28_444 or k141_28_503 | -
Iron (III) transport via ABC system | ATP [cytosol] + Iron (Fe3+) [extracellular space] + H2O [cytosol] => ADP [cytosol] + Iron (Fe3+) [cytosol] + H+ [cytosol] + Phosphate [cytosol] | several | 3.6.3.30 | k141_14_15 or k141_20_102 or k141_28_331 or k141_5_153 or (k141_21_20 and k141_5_131) | -
Ferric iron uptake, plasma membrane | Iron (Fe3+) [extracellular space] <=> Iron (Fe3+) [cytosol] | several | - | k141_5_15 | -
Iron  III  dicitrate transport via ABC system | ATP [cytosol] + 2 Citrate [extracellular space] + Iron (Fe3+) [extracellular space] + H2O [cytosol] => ADP [cytosol] + 2 Citrate [cytosol] + Iron (Fe3+) [cytosol] + H+ [cytosol] + Phosphate [cytosol] | several | - | k141_28_222 | -
D-fructose transport via PEP:Pyr PTS | D-Fructose [extracellular space] + Phosphoenolpyruvate [cytosol] => D-Fructose 1-phosphate [cytosol] + Pyruvate [cytosol] | several | - | k141_5_108 | -
Galactomannan transport via ABC system | ATP [cytosol] + Galactomannan(n=4 repeat units mannose, alpha-1,4 man) [extracellular space] + H2O [cytosol] => ADP [cytosol] + Galactomannan(n=4 repeat units mannose, alpha-1,4 man) [cytosol] + H+ [cytosol] + Phosphate [cytosol] | several | - | k141_20_88 and k141_20_89 | -
Galactomannan transport via ABC system | ATP [cytosol] + Galactomannan(n=6 repeat units mannose, alpha-1,4 man) [extracellular space] + H2O [cytosol] => ADP [cytosol] + Galactomannan(n=6 repeat units mannose, alpha-1,4 man) [cytosol] + H+ [cytosol] + Phosphate [cytosol] | several | - | k141_20_88 and k141_20_89 | -
Galactitol transport via PEP:Pyr PTS | Galactitol [extracellular space] + Phosphoenolpyruvate [cytosol] => Galactitol 1-phosphate [cytosol] + Pyruvate [cytosol] | several | - | k141_5_108 | -
D-galactose transport via ABC system | ATP [cytosol] + D-Galactose [extracellular space] + H2O [cytosol] => ADP [cytosol] + D-Galactose [cytosol] + H+ [cytosol] + Phosphate [cytosol] | several | 3.6.3.17 | k141_12_16 and k141_12_17 | -
D galactose transport in via proton symport | D-Galactose [extracellular space] + H+ [extracellular space] => D-Galactose [cytosol] + H+ [cytosol] | several | - | k141_3_22 | -
D-glucosamine transport via PEP:Pyr PTS | D-Glucosamine [extracellular space] + Phosphoenolpyruvate [cytosol] => D-Glucosamine 6-phosphate [cytosol] + Pyruvate [cytosol] | several | - | k141_5_108 or k141_5_307 | -
Glucomannan transport via ABC system | ATP [cytosol] + Glucomannan (n=4 repeat units, glc beta-1,4 man) [extracellular space] + H2O [cytosol] => ADP [cytosol] + Glucomannan (n=4 repeat units, glc beta-1,4 man) [cytosol] + H+ [cytosol] + Phosphate [cytosol] | several | - | k141_20_88 and k141_20_89 | -
Glucomannan transport via ABC system | ATP [cytosol] + Glucomannan (n=6 repeat units, glc beta-1,4 man) [extracellular space] + H2O [cytosol] => ADP [cytosol] + Glucomannan (n=6 repeat units, glc beta-1,4 man) [cytosol] + H+ [cytosol] + Phosphate [cytosol] | several | - | k141_20_88 and k141_20_89 | -
D-glucose transport via ABC system | ATP [cytosol] + D-Glucose [extracellular space] + H2O [cytosol] => ADP [cytosol] + D-Glucose [cytosol] + H+ [cytosol] + Phosphate [cytosol] | several | 3.6.3.17 | (k141_12_16 and k141_12_17) or (k141_19_22 and k141_5_58) or (k141_2_35 and k141_5_97) or (k141_19_22 and k141_27_3 and k141_28_543 and k141_5_97) | -
D-glucose transport via PEP:Pyr PTS | D-Glucose [extracellular space] + Phosphoenolpyruvate [cytosol] => D-Glucose 6-phosphate [cytosol] + Pyruvate [cytosol] | several | - | k141_5_108 or k141_5_307 or (k141_5_108 and k141_5_307) | -
L-glutamine transport via ABC system | ATP [cytosol] + L-Glutamine [extracellular space] + H2O [cytosol] => ADP [cytosol] + L-Glutamine [cytosol] + H+ [cytosol] + Phosphate [cytosol] | several | 3.6.3.21 | k141_28_124 or k141_28_125 or k141_28_236 or k141_28_355 or k141_28_45 or k141_7_6 or (k141_28_124 and k141_28_125) or (k141_28_127 and k141_28_45) or (k141_28_235 and k141_28_236 and k141_7_6) or (k141_28_125 and k141_28_30 and k141_28_31 and k141_28_33) or (k141_28_126 and k141_28_127 and k141_28_128 and k141_28_31) | -
Glucan transport via ATP transporter | ATP [cytosol] + Beta-1,3/1,4-glucan (Barley, n=6, Glc beta1->3,4 Glc) [extracellular space] + H2O [cytosol] => ADP [cytosol] + Beta-1,3/1,4-glucan (Barley, n=6, Glc beta1->3,4 Glc) [cytosol] + H+ [cytosol] + Phosphate [cytosol] | several | - | k141_28_265 | -
Glucan transport via ATP transporter | ATP [cytosol] + Beta-1,3/1,4-glucan (Barley, n=4, Glc beta1->3,4 Glc) [extracellular space] + H2O [cytosol] => ADP [cytosol] + Beta-1,3/1,4-glucan (Barley, n=4, Glc beta1->3,4 Glc) [cytosol] + H+ [cytosol] + Phosphate [cytosol] | several | - | k141_28_265 | -
L-glutamate transport via ABC system | ATP [cytosol] + L-Glutamate [extracellular space] + H2O [cytosol] => ADP [cytosol] + L-Glutamate [cytosol] + H+ [cytosol] + Phosphate [cytosol] | several | 3.6.3.21 | k141_28_124 or k141_28_125 or k141_28_236 or k141_28_355 or k141_7_6 or (k141_19_30 and k141_28_126) or (k141_28_124 and k141_28_125) | -
Glycine betaine transport via ABC system | ATP [cytosol] + Glycine betaine [extracellular space] + H2O [cytosol] => ADP [cytosol] + Glycine betaine [cytosol] + H+ [cytosol] + Phosphate [cytosol] | several | - | k141_20_102 or k141_20_150 or k141_20_183 or k141_28_401 | -
Sn-Glycerol 3-phosphate transport via ABC system | ATP [cytosol] + Glycerol 3-phosphate [extracellular space] + H2O [cytosol] => ADP [cytosol] + Glycerol 3-phosphate [cytosol] + H+ [cytosol] + Phosphate [cytosol] | several | 3.6.3.20 | (k141_12_10 and k141_5_56 and k141_5_97) or (k141_19_22 and k141_5_97 and k141_7_44) | -
Glycine transport via ABC system | ATP [cytosol] + Glycine [periplasm] + H2O [cytosol] => ADP [cytosol] + Glycine [cytosol] + H+ [cytosol] + Phosphate [cytosol] | several | - | (k141_28_126 and k141_28_31 and k141_7_7) or (k141_21_90 and k141_21_91 and k141_21_92 and k141_21_93 and k141_21_94) | -
Glutathione transport | ATP [cytosol] + Reduced glutathione [extracellular space] + H2O [cytosol] => ADP [cytosol] + Reduced glutathione [cytosol] + H+ [cytosol] + Phosphate [cytosol] | several | - | k141_20_59 or (k141_20_59 and k141_20_87) or (k141_20_59 and k141_28_12) or (k141_28_125 and k141_28_236) or (k141_28_234 and k141_28_236) or (k141_20_59 and k141_20_87 and k141_20_88) or (k141_20_59 and k141_20_88 and k141_28_12) | -
H2s transport (diffusion) | Hydrogen sulfide [cytosol] <=> Hydrogen sulfide [extracellular space] | several | - | none (spontaneous) | -
L-histidine transport via ABC system | ATP [cytosol] + H2O [cytosol] + L-Histidine [extracellular space] => ADP [cytosol] + H+ [cytosol] + L-Histidine [cytosol] + Phosphate [cytosol] | several | 3.6.3.21 | k141_28_124 or k141_28_125 or k141_28_129 or k141_28_236 or k141_28_355 or k141_7_6 | -
L histidine reversible transport via proton symport | H+ [extracellular space] + L-Histidine [extracellular space] => H+ [cytosol] + L-Histidine [cytosol] | several | - | k141_16_14 | -
Hydroxymethl pyrimidine phosphate ABC transport | 4-Amino-5-hydroxymethyl-2-methylpyrimidine [extracellular space] + ATP [cytosol] + H2O [cytosol] => 4-Amino-5-hydroxymethyl-2-methylpyrimidine [cytosol] + ADP [cytosol] + H+ [cytosol] + Phosphate [cytosol] | several | - | k141_20_190 | -
Hydroquinone transport inout via proton symport | H+ [extracellular space] + Hydroquinone [extracellular space] <=> H+ [cytosol] + Hydroquinone [cytosol] | several | - | - | -
L-isoleucine transport via ABC system | ATP [cytosol] + H2O [cytosol] + L-Isoleucine [extracellular space] => ADP [cytosol] + H+ [cytosol] + L-Isoleucine [cytosol] + Phosphate [cytosol] | several | - | k141_28_124 or k141_28_125 or k141_28_236 or k141_28_355 or k141_7_6 or (k141_7_29 and k141_7_30 and k141_7_31 and k141_7_32) | -
L isoleucine reversible transport via proton symport | H+ [extracellular space] + L-Isoleucine [extracellular space] => H+ [cytosol] + L-Isoleucine [cytosol] | several | - | k141_28_186 or (k141_28_186 and k141_28_187) | -
Myo-Inositol transport (transport mechanism unknown - evidence from biolog data) | Myo-Inositol [extracellular space] <=> Myo-Inositol [cytosol] | several | - | - | -
Inositol transport in via ABC transport | ATP [cytosol] + H2O [cytosol] + Myo-Inositol [extracellular space] => ADP [cytosol] + H+ [cytosol] + Myo-Inositol [cytosol] + Phosphate [cytosol] | several | - | k141_12_16 and k141_19_22 | -
Inositol transport in via proton symport | H+ [extracellular space] + Myo-Inositol [extracellular space] => H+ [cytosol] + Myo-Inositol [cytosol] | several | - | k141_20_78 | -
Lactose transport via ABC system (import) | ATP [cytosol] + H2O [cytosol] + Lactose [extracellular space] => ADP [cytosol] + H+ [cytosol] + Lactose [cytosol] + Phosphate [cytosol] | several | - | (k141_2_35 and k141_2_36) or (k141_2_35 and k141_5_97) | -
Cysteate transport via ABC system | L-Cysteate [extracellular space] + ATP [cytosol] + H2O [cytosol] => L-Cysteate [cytosol] + ADP [cytosol] + H+ [cytosol] + Phosphate [cytosol] | several | - | k141_7_56 | -
L-leucine transport via ABC system | ATP [cytosol] + H2O [cytosol] + L-Leucine [extracellular space] => ADP [cytosol] + H+ [cytosol] + L-Leucine [cytosol] + Phosphate [cytosol] | several | - | k141_28_124 or k141_28_125 or k141_28_236 or k141_28_355 or k141_7_6 or (k141_7_29 and k141_7_30 and k141_7_31 and k141_7_32) | -
L-leucine transport in via sodium symport | L-Leucine [periplasm] + Sodium [periplasm] <=> L-Leucine [cytosol] + Sodium [cytosol] | several | - | - | -
L leucine reversible transport via proton symport | H+ [extracellular space] + L-Leucine [extracellular space] => H+ [cytosol] + L-Leucine [cytosol] | several | - | k141_28_186 or k141_28_22 or (k141_28_186 and k141_28_187) | -
Lipoate transport via proton symport | H+ [extracellular space] + Lipoate [extracellular space] => H+ [cytosol] + Lipoate [cytosol] | several | - | k141_2_52 | -
Laminoribiose transport via ABC-transporter | ATP [cytosol] + H2O [cytosol] + Laminaribiose [extracellular space] => ADP [cytosol] + H+ [cytosol] + Laminaribiose [cytosol] + Phosphate [cytosol] | several | - | k141_12_16 and k141_12_17 | -
MALTHPabc | ATP [cytosol] + H2O [cytosol] + Maltoheptaose [extracellular space] => ADP [cytosol] + H+ [cytosol] + Maltoheptaose [cytosol] + Phosphate [cytosol] | several | - | k141_19_22 and k141_5_58 | -
Maltohexaose transport via ABC system | ATP [cytosol] + H2O [cytosol] + Maltohexaose [extracellular space] => ADP [cytosol] + H+ [cytosol] + Maltohexaose [cytosol] + Phosphate [cytosol] | several | - | k141_12_16 and k141_12_17 and k141_19_22 | -
Maltotriose transport via ABC system | ATP [cytosol] + H2O [cytosol] + Maltotriose [extracellular space] => ADP [cytosol] + H+ [cytosol] + Maltotriose [cytosol] + Phosphate [cytosol] | several | 3.6.3 | k141_12_17 or (k141_12_16 and k141_12_17) or (k141_12_16 and k141_12_17 and k141_19_22) | -
Maltose transport via ABC system | ATP [cytosol] + H2O [cytosol] + Maltose [extracellular space] => ADP [cytosol] + H+ [cytosol] + Maltose [cytosol] + Phosphate [cytosol] | several | 3.6.3.19 | k141_12_17 or k141_19_22 or (k141_12_16 and k141_12_17) or (k141_19_22 and k141_5_58) or (k141_21_102 and k141_9_12) or (k141_2_35 and k141_5_97) or (k141_12_15 and k141_12_16 and k141_12_17) or (k141_19_22 and k141_27_3 and k141_28_543 and k141_5_97) | -

Subsystem: Transport